cytokinin-O-glucosides biosynthesis in Zea mays
Subsystem of Evidenced-Zma-Model_SEED_model (cropsinsilico/tissue-specific-FBA-models), a genome-scale metabolic model of Zea mays. It holds 5 reactions and 1 gene.
The model file names no subsystems; reactions are grouped by the subsystem or pathway that their identifiers have in BiGG, VMH, KEGG or MetaCyc, so a group may be only a fragment of its pathway.

1. RXN-4737, EC 2.4.1.-
   UDP-glucose + dihydrozeatin-9-N-glucoside ⇌ dihydrozeatin-9-N-glucoside-O-glucoside + UDP  (cytosol_0)
   Genes: GRMZM2G169628_T01.CDS

2. zeatin O-glucosyltransferase, EC 2.4.1.203
   O-beta-D-Glucosylzeatin + UDP → UDP-GLUCOSE + Zeatin  (cytosol_0)
   Genes: unknown gene

3. RXN-4726, EC 2.4.1.-
   Dihydrozeatin + UDP-GLUCOSE → Dihydrozeatin-O-glucoside + UDP  (cytosol_0)
   Genes: unknown gene

4. UDP-glucose cis-zeatin O-beta-D-glucosyltransferase, EC 2.4.1.215
   UDP-GLUCOSE + cis-Zeatin → UDP + cis-Zeatin-O-glucoside  (cytosol_0)
   Genes: unknown gene

5. RXN-4737, EC 2.4.1.-
   UDP-GLUCOSE + dihydrozeatin-9-N-glucoside → dihydrozeatin-9-N-glucoside-O-glucoside + UDP  (cytosol_0)
   Genes: unknown gene